Glyoxylate and dicarboxylate metabolism in Staphylococcus aureus subsp. aureus MW2
Subsystem of 196620.5 (emmamglass/PATHGENN), a genome-scale metabolic model of Staphylococcus aureus subsp. aureus MW2. It holds 7 reactions and 19 genes.
The model file names no subsystems; reactions are grouped by the subsystem or pathway that their identifiers have in BiGG, VMH, KEGG or MetaCyc, so a group may be only a fragment of its pathway.
Identifiers like psab:PSAB_17015 are KEGG genes, often of other species, which seem to stand in for this genome's matching genes.

reaction | equation | compartment | EC | gene rule | PMID
Phosphoglycolate Phosphatase, Glyoxysomal | H2O + 2-Phosphoglycolate → Glycolate + Phosphate | cytosol | 3.1.3.18 | psab:PSAB_17015 or sav:SAV0572 or ccel:CCDG5_1790 or sam:MW0510 | -
Glycolate dehydrogenase (NAD) | NAD + Glycolate ⇌ NADH + Glyoxalate + H+ | cytosol | 1.1.1.26, 1.1.1.29, 1.1.99.14 | sam:MW0812 or sam:MW2224 | -
Glyoxylate Reductase (Nadp+) | NADP + Glycolate ⇌ NADPH + Glyoxalate + H+ | cytosol | 1.1.1.26, 1.1.1.79 | bpf:BpOF4_16080 | -
Aminomethyltransferase | Glycine + Tetrahydrofolate + NAD ⇌ 5-10-Methylenetetrahydrofolate + NADH + CO2 + NH3 | cytosol | 1.4.4.2, 1.8.1.4, 2.1.2.10 | snl:BJD96_01255 or sam:MW1488 or sau:SA1367 or sam:MW0786 or sam:MW1487 or sau:SA0946 or sam:MW1471 | -
CAT | 2 H2O2 → 2 H2O + O2 | cytosol | 1.11.1.21, 1.11.1.6 | sau:SA1170 or rsa:RSal33209_0845 | -
(3R)-3-Hydroxybutanoyl-CoA hydro-lyase | (R)-3-Hydroxybutanoyl-CoA ⇌ H2O + Crotonyl-CoA | cytosol | 4.2.1.55 | ggh:GHH_c22030 | -
Nad+ Oxidoreductase | NAD + Formate → NADH + CO2 | cytosol | 1.17.1.9, 1.2.1.2 | sau:SA2102 or sam:MW0151 | -